Metabolic pathways - Mycolicibacterium farcinogenes (part 3 of 9)
KEGG pathway mfg01100
Organism: Mycolicibacterium farcinogenes (Prokaryotes > Bacteria > Actinomycetota > Mycolicibacterium)
Derived from the reference map by orthology, which does not show that the pathway is active here.

## Ornithine-ammonia cycle (module M00978, complete in this genome)
3) Carbamoyl phosphate <=> L-Citrulline. Carbamoyl phosphate + L-Ornithine <=> Orthophosphate + L-Citrulline (R01398, EC 2.1.3.3). Catalysed by ornithine carbamoyltransferase: argF (K6L26_14755).
4) L-Citrulline <=> N-(L-Arginino)succinate. ATP + L-Citrulline + L-Aspartate <=> AMP + Diphosphate + N-(L-Arginino)succinate (R01954, EC 6.3.4.5). Catalysed by argininosuccinate synthase: K6L26_14765.
5) N-(L-Arginino)succinate <=> L-Arginine. N-(L-Arginino)succinate <=> Fumarate + L-Arginine (R01086, EC 4.3.2.1). Catalysed by argininosuccinate lyase: argH (K6L26_14770).
6) L-Arginine <=> CO2 + Ammonia. L-Arginine + 2 H2O <=> L-Ornithine + CO2 + 2 Ammonia (R13308, EC 3.5.3.27). Catalysed by arginine dihydrolase: K6L26_25550.

## Mycolic acid biosynthesis, meromycolic acid + alpha-carboxyacyl-CoA + trehalose => TMM => TDM/mAGP/GMM (module M00887, complete in this genome)
1) Very-long-chain acyl-CoA <=> Very-long-chain alpha-carboxyacyl-CoA. ATP + Very-long-chain acyl-CoA + HCO3- <=> ADP + Orthophosphate + Very-long-chain alpha-carboxyacyl-CoA (R13256, EC 6.4.1.-). Catalysed by acetyl-CoA/propionyl-CoA/long-chain acyl-CoA carboxylase, biotin carboxylase, biotin carboxyl carrier protein: K6L26_23405; long-chain acyl-CoA carboxylase carboxyl transferase subunit: K6L26_02915; propionyl-CoA/long-chain acyl-CoA carboxylase carboxyl transferase subunit: K6L26_23360; acyl-CoA carboxylase epsilon subunit: K6L26_23365.
2) New starting compound: Meromycolic acid <=> Meromycoloyl-[acp Pks13]. ATP + Meromycolic acid + Acyl-carrier protein <=> AMP + Diphosphate + Meromycoloyl-[acp Pks13] (R13274, EC 6.2.1.-). Catalysed by fatty acyl-AMP ligase FadD32: fadD32 (K6L26_02905).
3) Meromycoloyl-[acp Pks13] + Very-long-chain alpha-carboxyacyl-CoA + alpha,alpha-Trehalose <=> Trehalose mycolic-beta-ketoester. Meromycoloyl-[acp] + Very-long-chain alpha-carboxyacyl-CoA + alpha,alpha-Trehalose <=> Trehalose mycolic-beta-ketoester + CoA + CO2 + Acyl-carrier protein (R13275). Catalysed by polyketide synthase 13: K6L26_02910.
4) Trehalose mycolic-beta-ketoester <=> Trehalose monomycolate. Trehalose monomycolate + NADP+ <=> Trehalose mycolic-beta-ketoester + NADPH + H+ (R13276). Catalysed by mycolic acid reductase: K6L26_11515.
5) Trehalose monomycolate <=> Trehalose dimycolate. 2 Trehalose monomycolate <=> alpha,alpha-Trehalose + Trehalose dimycolate (R13277, EC 2.3.1.122). Catalysed by diacylglycerol O-acyltransferase / trehalose O-mycolyltransferase / mycolyltransferase Ag85: K6L26_02885, K6L26_15585, K6L26_22335, K6L26_26560, K6L26_30840.
6) From the product of step 4: Trehalose monomycolate <=> mAGP. Trehalose monomycolate + AGP <=> alpha,alpha-Trehalose + mAGP (R13278, EC 2.3.1.-). Catalysed by diacylglycerol O-acyltransferase / trehalose O-mycolyltransferase / mycolyltransferase Ag85: K6L26_02885, K6L26_15585, K6L26_22335, K6L26_26560, K6L26_30840.
7) From the product of step 4: Trehalose monomycolate + D-Glucose <=> Glucose monomycolate. Trehalose monomycolate + D-Glucose <=> alpha,alpha-Trehalose + Glucose monomycolate (R13280, EC 2.3.1.-). Catalysed by diacylglycerol O-acyltransferase / trehalose O-mycolyltransferase / mycolyltransferase Ag85: K6L26_02885, K6L26_15585, K6L26_22335, K6L26_26560, K6L26_30840.

## Ornithine biosynthesis, glutamate => ornithine (module M00028, complete in this genome)
1) L-Glutamate <=> N-Acetyl-L-glutamate. Acetyl-CoA + L-Glutamate <=> CoA + N-Acetyl-L-glutamate (R00259, EC 2.3.1.1). Catalysed by amino-acid N-acetyltransferase: K6L26_19545; glutamate N-acetyltransferase / amino-acid N-acetyltransferase: argJ (K6L26_14740); N-acetylglutamate synthase: K6L26_27420.
2) N-Acetyl-L-glutamate <=> N-Acetyl-L-glutamate 5-phosphate. ATP + N-Acetyl-L-glutamate <=> ADP + N-Acetyl-L-glutamate 5-phosphate (R02649, EC 2.7.2.8). Catalysed by acetylglutamate kinase: argB (K6L26_14745).
3) N-Acetyl-L-glutamate 5-phosphate <=> N-Acetyl-L-glutamate 5-semialdehyde. N-Acetyl-L-glutamate 5-semialdehyde + Orthophosphate + NADP+ <=> N-Acetyl-L-glutamate 5-phosphate + NADPH + H+ (R03443, EC 1.2.1.38). Catalysed by N-acetyl-gamma-glutamyl-phosphate reductase: argC (K6L26_14735).
4) N-Acetyl-L-glutamate 5-semialdehyde <=> N-Acetylornithine. N-Acetylornithine + 2-Oxoglutarate <=> N-Acetyl-L-glutamate 5-semialdehyde + L-Glutamate (R02283, EC 2.6.1.11). Catalysed by acetylornithine/N-succinyldiaminopimelate aminotransferase: K6L26_14750.
5) N-Acetylornithine <=> L-Ornithine. N-Acetylornithine + L-Glutamate <=> L-Ornithine + N-Acetyl-L-glutamate (R02282, EC 2.3.1.35). Catalysed by glutamate N-acetyltransferase / amino-acid N-acetyltransferase: argJ.

## Guanine ribonucleotide biosynthesis, IMP => GDP,GTP (module M00050, complete in this genome)
1) IMP <=> Xanthosine 5'-phosphate. IMP + NAD+ + H2O <=> Xanthosine 5'-phosphate + NADH + H+ (R01130, EC 1.1.1.205). Catalysed by IMP dehydrogenase: K6L26_24505, guaB (K6L26_24510).
2) Xanthosine 5'-phosphate <=> GMP. ATP + Xanthosine 5'-phosphate + Ammonia <=> AMP + Diphosphate + GMP (R01230, EC 6.3.5.2). Catalysed by GMP synthase (glutamine-hydrolysing): guaA (K6L26_24445). Alternatively: ATP + Xanthosine 5'-phosphate + L-Glutamine + H2O <=> AMP + Diphosphate + GMP + L-Glutamate (R01231, EC 6.3.5.2). Catalysed by GMP synthase (glutamine-hydrolysing): guaA.
3) GMP <=> GDP. ATP + GMP <=> ADP + GDP (R00332, EC 2.7.4.8). Catalysed by guanylate kinase: gmk (K6L26_18215).
4) GDP <=> GTP. ATP + GDP <=> ADP + GTP (R00330, EC 2.7.4.6). Catalysed by nucleoside-diphosphate kinase: ndk.

## Pyrimidine ribonucleotide biosynthesis, UMP => UDP/UTP,CDP/CTP (module M00052, complete in this genome)
1) UMP <=> UDP. ATP + UMP <=> ADP + UDP (R00158, EC 2.7.4.22). Catalysed by uridylate kinase: pyrH (K6L26_20260).
2) UDP <=> UTP. ATP + UDP <=> ADP + UTP (R00156, EC 2.7.4.6). Catalysed by nucleoside-diphosphate kinase: ndk.
3) UTP <=> CTP. ATP + UTP + Ammonia <=> ADP + Orthophosphate + CTP (R00571, EC 6.3.4.2). Catalysed by CTP synthase: K6L26_14895. Alternatively: ATP + UTP + L-Glutamine + H2O <=> ADP + Orthophosphate + CTP + L-Glutamate (R00573, EC 6.3.4.2). Catalysed by CTP synthase: K6L26_14895.
4) CTP <=> CDP. ATP + CDP <=> ADP + CTP (R00570, EC 2.7.4.6). Catalysed by nucleoside-diphosphate kinase: ndk.

## Ectoine biosynthesis, aspartate => ectoine (module M00033, complete in this genome)
1) L-Aspartate <=> 4-Phospho-L-aspartate. Reaction R00480 (K6L26_03965), as in step 1 of module M00016.
2) 4-Phospho-L-aspartate <=> L-Aspartate 4-semialdehyde. Reaction R02291 (K6L26_03970), as in step 2 of module M00016.
3) L-Aspartate 4-semialdehyde <=> L-2,4-Diaminobutanoate. L-Glutamate + L-Aspartate 4-semialdehyde <=> 2-Oxoglutarate + L-2,4-Diaminobutanoate (R06977, EC 2.6.1.76). Catalysed by diaminobutyrate-2-oxoglutarate transaminase: K6L26_05165, ectB (K6L26_14245).
4) L-2,4-Diaminobutanoate <=> N(gamma)-Acetyldiaminobutyrate. L-2,4-Diaminobutanoate + Acetyl-CoA <=> N(gamma)-Acetyldiaminobutyrate + CoA (R06978, EC 2.3.1.178). Catalysed by L-2,4-diaminobutyric acid acetyltransferase: ectA (K6L26_14240).
5) N(gamma)-Acetyldiaminobutyrate <=> Ectoine. N(gamma)-Acetyldiaminobutyrate <=> H2O + Ectoine (R06979, EC 4.2.1.108). Catalysed by L-ectoine synthase: K6L26_14250.

## NAD biosynthesis, aspartate => quinolinate => NAD (module M00115, complete in this genome)
1) L-Aspartate <=> Iminoaspartate. L-Aspartate + Oxygen <=> Iminoaspartate + Hydrogen peroxide (R00481, EC 1.4.3.16). Catalysed by L-aspartate oxidase: K6L26_17435.
2) Iminoaspartate <=> Quinolinate. Quinolinate + 2 H2O + Orthophosphate <=> Iminoaspartate + Glycerone phosphate (R04292, EC 2.5.1.72). Catalysed by quinolinate synthase: nadA (K6L26_17440).
3) Quinolinate <=> Nicotinate D-ribonucleotide. Nicotinate D-ribonucleotide + Diphosphate + CO2 <=> Quinolinate + 5-Phospho-alpha-D-ribose 1-diphosphate (R03348, EC 2.4.2.19). Catalysed by nicotinate-nucleotide pyrophosphorylase (carboxylating): nadC (K6L26_17430).
4) Nicotinate D-ribonucleotide <=> Deamino-NAD+. ATP + Nicotinate D-ribonucleotide <=> Diphosphate + Deamino-NAD+ (R03005, EC 2.7.7.1, 2.7.7.18). Catalysed by nicotinate-nucleotide adenylyltransferase: nadD (K6L26_12170); HTH-type transcriptional regulator, transcriptional repressor of NAD biosynthesis genes: K6L26_26005.
5) Deamino-NAD+ <=> NAD+. ATP + Deamino-NAD+ + L-Glutamine + H2O <=> AMP + Diphosphate + NAD+ + L-Glutamate (R00257, EC 6.3.5.1). Catalysed by NAD+ synthase (glutamine-hydrolysing): K6L26_12135.

## Pantothenate biosynthesis, valine/L-aspartate => pantothenate (module M00119, complete in this genome)
1) L-Valine <=> 3-Methyl-2-oxobutanoic acid. Reaction R01214 (K6L26_13390), as in step 5 of module M00019.
2) 3-Methyl-2-oxobutanoic acid <=> 2-Dehydropantoate. 5,10-Methylenetetrahydrofolate + 3-Methyl-2-oxobutanoic acid + H2O <=> Tetrahydrofolate + 2-Dehydropantoate (R01226, EC 2.1.2.11). Catalysed by 3-methyl-2-oxobutanoate hydroxymethyltransferase: panB (K6L26_13275).
3) 2-Dehydropantoate <=> (R)-Pantoate. (R)-Pantoate + NADP+ <=> 2-Dehydropantoate + NADPH + H+ (R02472, EC 1.1.1.169). Catalysed by 2-dehydropantoate 2-reductase: K6L26_18500, K6L26_18860.
4) New starting compound: L-Aspartate <=> beta-Alanine. L-Aspartate <=> beta-Alanine + CO2 (R00489, EC 4.1.1.11, 4.1.1.15). Catalysed by aspartate 1-decarboxylase: K6L26_04930; glutamate decarboxylase: K6L26_24665.
5) (R)-Pantoate + beta-Alanine <=> Pantothenate. ATP + (R)-Pantoate + beta-Alanine <=> AMP + Diphosphate + Pantothenate (R02473, EC 6.3.2.1). Catalysed by pantoate--beta-alanine ligase: panC (K6L26_04925).

## Coenzyme A biosynthesis, pantothenate => CoA (module M00120, complete in this genome)
1) Pantothenate <=> D-4'-Phosphopantothenate. ATP + Pantothenate <=> ADP + D-4'-Phosphopantothenate (R03018, EC 2.7.1.33). Catalysed by type I pantothenate kinase: coaA (K6L26_08910); type III pantothenate kinase: K6L26_04935.
2) D-4'-Phosphopantothenate <=> (R)-4'-Phosphopantothenoyl-L-cysteine. CTP + D-4'-Phosphopantothenate + L-Cysteine <=> CMP + Diphosphate + (R)-4'-Phosphopantothenoyl-L-cysteine (R04231, EC 6.3.2.5). Catalysed by phosphopantothenoylcysteine decarboxylase / phosphopantothenate---cysteine ligase: coaBC (K6L26_18205).
3) (R)-4'-Phosphopantothenoyl-L-cysteine <=> Pantetheine 4'-phosphate. (R)-4'-Phosphopantothenoyl-L-cysteine <=> Pantetheine 4'-phosphate + CO2 (R03269, EC 4.1.1.36). Catalysed by phosphopantothenoylcysteine decarboxylase / phosphopantothenate---cysteine ligase: coaBC.
4) Pantetheine 4'-phosphate <=> Dephospho-CoA. ATP + Pantetheine 4'-phosphate <=> Diphosphate + Dephospho-CoA (R03035, EC 2.7.7.3). Catalysed by pantetheine-phosphate adenylyltransferase: coaD (K6L26_20725).
5) Dephospho-CoA <=> CoA. ATP + Dephospho-CoA <=> ADP + CoA (R00130, EC 2.7.1.24). Catalysed by dephospho-CoA kinase: coaE (K6L26_14540).

## Biotin biosynthesis, pimeloyl-ACP/CoA => biotin (module M00123, complete in this genome)
1) Pimeloyl-[acyl-carrier protein] <=> 8-Amino-7-oxononanoate. Pimeloyl-[acyl-carrier protein] + L-Alanine <=> 8-Amino-7-oxononanoate + Acyl-carrier protein + CO2 (R10124, EC 2.3.1.47). Catalysed by 8-amino-7-oxononanoate synthase: K6L26_17495.
2) New starting compound: Pimeloyl-CoA <=> 8-Amino-7-oxononanoate. Pimeloyl-CoA + L-Alanine <=> 8-Amino-7-oxononanoate + CoA + CO2 (R03210, EC 2.3.1.47). Catalysed by 8-amino-7-oxononanoate synthase: K6L26_17495.
3) 8-Amino-7-oxononanoate <=> 7,8-Diaminononanoate. S-Adenosyl-L-methionine + 8-Amino-7-oxononanoate <=> S-Adenosyl-4-methylthio-2-oxobutanoate + 7,8-Diaminononanoate (R03231, EC 2.6.1.62). Catalysed by adenosylmethionine---8-amino-7-oxononanoate aminotransferase: K6L26_17500.
4) 7,8-Diaminononanoate <=> Dethiobiotin. ATP + 7,8-Diaminononanoate + CO2 <=> ADP + Orthophosphate + Dethiobiotin (R03182, EC 6.3.3.3). Catalysed by dethiobiotin synthetase: bioD (K6L26_17490).
5) Dethiobiotin <=> Biotin. Dethiobiotin + Sulfur donor + 2 S-Adenosyl-L-methionine + 2 e- + 2 H+ <=> Biotin + 2 L-Methionine + 2 5'-Deoxyadenosine (R01078, EC 2.8.1.6). Catalysed by biotin synthase: bioB (K6L26_17475).

## Assimilatory sulfate reduction, sulfate => H2S (module M00176, complete in this genome)
1) Sulfate <=> Adenylyl sulfate. ATP + Sulfate <=> Diphosphate + Adenylyl sulfate (R00529, EC 2.7.7.4). Catalysed by bifunctional enzyme CysN/CysC: cysN (K6L26_10230); sulfate adenylyltransferase subunit 2: cysD (K6L26_10225).
2) Adenylyl sulfate <=> 3'-Phosphoadenylyl sulfate. ATP + Adenylyl sulfate <=> ADP + 3'-Phosphoadenylyl sulfate (R00509, EC 2.7.1.25). Catalysed by bifunctional enzyme CysN/CysC: cysN.
3) 3'-Phosphoadenylyl sulfate <=> Sulfite. Thioredoxin + 3'-Phosphoadenylyl sulfate <=> Thioredoxin disulfide + Sulfite + Adenosine 3',5'-bisphosphate (R02021, EC 1.8.4.8). Catalysed by phosphoadenosine phosphosulfate reductase: K6L26_12475.
4) Sulfite <=> Hydrogen sulfide. Hydrogen sulfide + 3 NADP+ + 3 H2O <=> Sulfite + 3 NADPH + 3 H+ (R00858, EC 1.8.1.2). Catalysed by sulfite reductase (NADPH) flavoprotein alpha-component: K6L26_13725, K6L26_20640. Alternatively: Hydrogen sulfide + 6 Oxidized ferredoxin + 3 H2O <=> Sulfite + 6 Reduced ferredoxin + 6 H+ (R00859, EC 1.8.7.1). Catalysed by sulfite reductase (ferredoxin): K6L26_12480.

## Fatty acid biosynthesis, initiation (module M00082, complete in this genome)
1) Acetyl-CoA <=> Malonyl-CoA. ATP + Acetyl-CoA + HCO3- <=> ADP + Orthophosphate + Malonyl-CoA (R00742, EC 6.4.1.2). Catalysed by acetyl-CoA carboxylase biotin carboxyl carrier protein: K6L26_22840; acetyl-CoA/propionyl-CoA/long-chain acyl-CoA carboxylase, biotin carboxylase, biotin carboxyl carrier protein: K6L26_23405; acetyl-CoA/propionyl-CoA carboxylase carboxyl transferase subunit: K6L26_13120.
2) Malonyl-CoA <=> Malonyl-[acyl-carrier protein]. Malonyl-CoA + Acyl-carrier protein <=> CoA + Malonyl-[acyl-carrier protein] (R01626, EC 2.3.1.39, 2.3.1.-). Catalysed by [acyl-carrier-protein] S-malonyltransferase: K6L26_13140, K6L26_25710; fatty acid synthase, bacteria type: K6L26_11430.
3) From the substrate of step 1: Acetyl-CoA <=> Acetyl-[acyl-carrier protein]. Acetyl-CoA + Acyl-carrier protein <=> CoA + Acetyl-[acyl-carrier protein] (R01624, EC 2.3.1.-). Catalysed by fatty acid synthase, bacteria type: K6L26_11430.
4) Acetyl-[acyl-carrier protein] + Malonyl-[acyl-carrier protein] <=> Acetoacetyl-[acp]. Reaction R04355 (K6L26_11430), as in step 1 of module M00083.
* Alternative to steps 3-4: Acetyl-CoA + Malonyl-[acyl-carrier protein] <=> Acetoacetyl-[acp]. Acetyl-CoA + Malonyl-[acyl-carrier protein] <=> Acetoacetyl-[acp] + CoA + CO2 (R10707, EC 2.3.1.180). Catalysed by 3-oxoacyl-[acyl-carrier-protein] synthase III: K6L26_04140, K6L26_25200.

## Ergothioneine biosynthesis, bacteria, histidine => ergothioneine (module M01062, complete in this genome)
1) L-Glutamate + L-Cysteine <=> gamma-L-Glutamyl-L-cysteine. ATP + L-Glutamate + L-Cysteine <=> ADP + Orthophosphate + gamma-L-Glutamyl-L-cysteine (R00894, EC 6.3.2.2). Catalysed by glutamate---cysteine ligase: egtA (K6L26_04000); glutamate---cysteine ligase / carboxylate-amine ligase: K6L26_07405, K6L26_27395.
2) New starting compound: L-Histidine <=> Hercynine. L-Histidine + 3 S-Adenosyl-L-methionine + H+ <=> Hercynine + 3 S-Adenosyl-L-homocysteine (R01169, EC 2.1.1.44). Catalysed by L-histidine Nalpha-methyltransferase: egtD (K6L26_04015).
3) gamma-L-Glutamyl-L-cysteine + Hercynine <=> gamma-L-Glutamyl-S-(hercyn-2-yl)-L-cysteine S-oxide. Hercynine + gamma-L-Glutamyl-L-cysteine + Oxygen <=> gamma-L-Glutamyl-S-(hercyn-2-yl)-L-cysteine S-oxide + H2O (R11013, EC 1.14.99.50). Catalysed by gamma-glutamyl hercynylcysteine S-oxide synthase: egtB (K6L26_04005).
4) gamma-L-Glutamyl-S-(hercyn-2-yl)-L-cysteine S-oxide <=> S-(Hercyn-2-yl)-L-cysteine S-oxide. gamma-L-Glutamyl-S-(hercyn-2-yl)-L-cysteine S-oxide + H2O <=> S-(Hercyn-2-yl)-L-cysteine S-oxide + L-Glutamate (R11021, EC 3.5.1.118). Catalysed by gamma-glutamyl hercynylcysteine S-oxide hydrolase: egtC (K6L26_04010).
5) S-(Hercyn-2-yl)-L-cysteine S-oxide <=> Ergothioneine. S-(Hercyn-2-yl)-L-cysteine S-oxide + Reduced acceptor <=> Ergothioneine + Pyruvate + Ammonia + Acceptor (R11023, EC 4.4.1.36). Catalysed by hercynylcysteine S-oxide lyase: egtE (K6L26_04020).

## Galactofuranan biosynthesis, decaprenyl phosphate + UDP-GlcNAc (+ dTDP-Rha/UDP-Galf) => GL-5 (module M00888, complete in this genome)
1) Decaprenol phosphate + UDP-N-acetyl-D-glucosamine <=> GlcNAc-pyrophosphoryldecaprenol. UDP-N-acetyl-D-glucosamine + Decaprenol phosphate <=> UMP + GlcNAc-pyrophosphoryldecaprenol (R12075, EC 2.7.8.35). Catalysed by UDP-GlcNAc:undecaprenyl-phosphate/decaprenyl-phosphate GlcNAc-1-phosphate transferase: K6L26_10415.
2) GlcNAc-pyrophosphoryldecaprenol + dTDP-L-rhamnose <=> Rhamnosyl-N-acetyl-glucosaminyl-decaprenyl diphosphate. dTDP-L-rhamnose + GlcNAc-pyrophosphoryldecaprenol <=> dTDP + Rhamnosyl-N-acetyl-glucosaminyl-decaprenyl diphosphate (R12077, EC 2.4.1.289). Catalysed by N-acetylglucosaminyl-diphospho-decaprenol L-rhamnosyltransferase: K6L26_23220.
3) Rhamnosyl-N-acetyl-glucosaminyl-decaprenyl diphosphate + UDP-alpha-D-galactofuranose <=> Glycolipid 3. UDP-alpha-D-galactofuranose + Rhamnosyl-N-acetyl-glucosaminyl-decaprenyl diphosphate <=> UDP + Glycolipid 3 (R12078, EC 2.4.1.287). Catalysed by rhamnopyranosyl-N-acetylglucosaminyl-diphospho-decaprenol beta-1,3/1,4-galactofuranosyltransferase: K6L26_03035.
4) Glycolipid 3 <=> Glycolipid 4. UDP-alpha-D-galactofuranose + Glycolipid 3 <=> UDP + Glycolipid 4 (R12079, EC 2.4.1.287). Catalysed by rhamnopyranosyl-N-acetylglucosaminyl-diphospho-decaprenol beta-1,3/1,4-galactofuranosyltransferase: K6L26_03035.
5) Glycolipid 4 <=> Glycolipid 5. UDP-alpha-D-galactofuranose + Glycolipid 4 <=> UDP + Glycolipid 5 (R12080, EC 2.4.1.288). Catalysed by galactofuranosylgalactofuranosylrhamnosyl-N-acetylglucosaminyl-diphospho-decaprenol beta-1,5/1,6-galactofuranosyltransferase: K6L26_02865.

## GABA (gamma-Aminobutyrate) shunt (module M00027, complete in this genome)
1) L-Glutamate <=> 4-Aminobutanoate. L-Glutamate <=> 4-Aminobutanoate + CO2 (R00261, EC 4.1.1.15). Catalysed by glutamate decarboxylase: K6L26_24665.
2) 4-Aminobutanoate <=> Succinate semialdehyde. 4-Aminobutanoate + 2-Oxoglutarate <=> Succinate semialdehyde + L-Glutamate (R01648, EC 2.6.1.19). Catalysed by 4-aminobutyrate aminotransferase / (S)-3-amino-2-methylpropionate transaminase / 5-aminovalerate transaminase: gabT (K6L26_18690), gabT (K6L26_24745), gabT (K6L26_28925).
3) Succinate semialdehyde <=> Succinate. Succinate semialdehyde + NAD+ + H2O <=> Succinate + NADH + H+ (R00713, EC 1.2.1.16). Catalysed by succinate-semialdehyde dehydrogenase / glutarate-semialdehyde dehydrogenase: K6L26_02635, K6L26_05860, K6L26_07580, K6L26_24800, K6L26_28920. Alternatively: Succinate semialdehyde + NADP+ + H2O <=> Succinate + NADPH + H+ (R00714, EC 1.2.1.16, 1.2.1.79). Catalysed by succinate-semialdehyde dehydrogenase / glutarate-semialdehyde dehydrogenase: K6L26_02635, K6L26_05860, K6L26_07580, K6L26_24800, K6L26_28920.

## Methionine degradation (module M00035, complete in this genome)
1) L-Methionine <=> S-Adenosyl-L-methionine. Orthophosphate + Diphosphate + S-Adenosyl-L-methionine <=> ATP + L-Methionine + H2O (R00177, EC 2.5.1.6). Catalysed by S-adenosylmethionine synthetase: metK (K6L26_18200).
2) S-Adenosyl-L-methionine <=> S-Adenosyl-L-homocysteine. S-Adenosyl-L-methionine + DNA cytosine <=> S-Adenosyl-L-homocysteine + 5-Methylcytosine in DNA (R04858, EC 2.1.1.37). Catalysed by DNA (cytosine-5)-methyltransferase 1: K6L26_30945.
3) S-Adenosyl-L-homocysteine <=> L-Homocysteine. S-Adenosyl-L-homocysteine + H2O <=> Adenosine + L-Homocysteine (R00192, EC 3.13.2.1). Catalysed by adenosylhomocysteinase: ahcY (K6L26_23120).
4) L-Serine + L-Homocysteine <=> L-Cystathionine. L-Serine + L-Homocysteine <=> L-Cystathionine + H2O (R01290, EC 4.2.1.22). Catalysed by cystathionine beta-synthase: K6L26_08815.

## Adenine ribonucleotide biosynthesis, IMP => ADP,ATP (module M00049, complete in this genome)
1) IMP <=> N6-(1,2-Dicarboxyethyl)-AMP. GTP + IMP + L-Aspartate <=> GDP + Orthophosphate + N6-(1,2-Dicarboxyethyl)-AMP (R01135, EC 6.3.4.4). Catalysed by adenylosuccinate synthase: K6L26_28110.
2) N6-(1,2-Dicarboxyethyl)-AMP <=> AMP. N6-(1,2-Dicarboxyethyl)-AMP <=> Fumarate + AMP (R01083, EC 4.3.2.2). Catalysed by adenylosuccinate lyase: purB.
3) AMP <=> ADP. ATP + AMP <=> 2 ADP (R00127, EC 2.7.4.3). Catalysed by adenylate kinase: K6L26_25230.
4) ADP <=> ATP. ATP + NDP <=> ADP + Nucleoside triphosphate (R00331, EC 2.7.4.6). Catalysed by nucleoside-diphosphate kinase: ndk.

## Glycine cleavage system (module M00621, complete in this genome)
1) Glycine + Lipoylprotein <=> [Protein]-S8-aminomethyldihydrolipoyllysine + CO2 (R03425, EC 1.4.4.2). Catalysed by glycine cleavage system P protein (glycine dehydrogenase): gcvP (K6L26_15335).
2) [Protein]-S8-aminomethyldihydrolipoyllysine + Tetrahydrofolate <=> Dihydrolipoylprotein + 5,10-Methylenetetrahydrofolate + Ammonia (R04125, EC 2.1.2.10). Catalysed by glycine cleavage system T protein (aminomethyltransferase): gcvT (K6L26_13385).
3) Dihydrolipoylprotein <=> Lipoylprotein. Dihydrolipoylprotein + NAD+ <=> Lipoylprotein + NADH + H+ (R03815, EC 1.8.1.4). Catalysed by dihydrolipoyl dehydrogenase: lpdA.
4) From the substrate of step 2: Glycine + Tetrahydrofolate <=> Ammonia + 5,10-Methylenetetrahydrofolate. Glycine + Tetrahydrofolate + NAD+ <=> 5,10-Methylenetetrahydrofolate + Ammonia + CO2 + NADH + H+ (R01221, EC 1.4.1.27). Catalysed by glycine cleavage system P protein (glycine dehydrogenase): gcvP; dihydrolipoyl dehydrogenase: lpdA; glycine cleavage system T protein (aminomethyltransferase): gcvT; glycine cleavage system H protein: gcvH (K6L26_15310).

## Leucine biosynthesis, 2-oxoisovalerate => 2-oxoisocaproate (module M00432, complete in this genome)
1) 3-Methyl-2-oxobutanoic acid + Acetyl-CoA <=> alpha-Isopropylmalate. alpha-Isopropylmalate + CoA <=> Acetyl-CoA + 3-Methyl-2-oxobutanoic acid + H2O (R01213, EC 2.3.3.13). Catalysed by 2-isopropylmalate synthase: leuA (K6L26_03805), K6L26_17355.
2) alpha-Isopropylmalate => (2R,3S)-3-Isopropylmalate. alpha-Isopropylmalate <=> 2-Isopropylmaleate + H2O (R03968, EC 4.2.1.33). Catalysed by 3-isopropylmalate/(R)-2-methylmalate dehydratase large subunit: leuC (K6L26_20850), K6L26_29355; 3-isopropylmalate/(R)-2-methylmalate dehydratase small subunit: leuD (K6L26_20845), K6L26_29360. Then: (2R,3S)-3-Isopropylmalate <=> 2-Isopropylmaleate + H2O (R04001, EC 4.2.1.33). Catalysed by 3-isopropylmalate/(R)-2-methylmalate dehydratase large subunit: leuC, K6L26_29355; 3-isopropylmalate/(R)-2-methylmalate dehydratase small subunit: leuD, K6L26_29360.
3) (2R,3S)-3-Isopropylmalate <=> 4-Methyl-2-oxopentanoate. (2R,3S)-3-Isopropylmalate + NAD+ <=> (2S)-2-Isopropyl-3-oxosuccinate + NADH + H+ (R04426, EC 1.1.1.85). Catalysed by 3-isopropylmalate dehydrogenase: K6L26_16945, K6L26_20900. Then: 4-Methyl-2-oxopentanoate + CO2 <=> (2S)-2-Isopropyl-3-oxosuccinate (R01652). Non-enzymatic.

## dTDP-L-Rha biosynthesis, Glc-1P => dTDP-L-Rha (module M00793, complete in this genome)
1) D-Glucose 1-phosphate <=> dTDP-glucose. dTTP + D-Glucose 1-phosphate <=> Diphosphate + dTDP-glucose (R02328, EC 2.7.7.24). Catalysed by glucose-1-phosphate thymidylyltransferase: rfbA (K6L26_01025).
2) dTDP-glucose <=> dTDP-4-oxo-6-deoxy-D-glucose. dTDP-glucose <=> dTDP-4-oxo-6-deoxy-D-glucose + H2O (R06513, EC 4.2.1.46). Catalysed by dTDP-glucose 4,6-dehydratase: K6L26_23545, rfbB (K6L26_25055).
3) dTDP-4-oxo-6-deoxy-D-glucose <=> dTDP-4-dehydro-beta-L-rhamnose (R06514, EC 5.1.3.13). Catalysed by dTDP-4-dehydrorhamnose 3,5-epimerase: K6L26_25060.
4) dTDP-4-dehydro-beta-L-rhamnose <=> dTDP-L-rhamnose. dTDP-L-rhamnose + NADP+ <=> dTDP-4-dehydro-beta-L-rhamnose + NADPH + H+ (R02777, EC 1.1.1.133). Catalysed by dTDP-4-dehydrorhamnose reductase: rfbD (K6L26_23225).

## Glycogen biosynthesis, glucose-1P => glycogen/starch (module M00854, complete in this genome)
1) D-Glucose 1-phosphate <=> UDP-glucose. UTP + D-Glucose 1-phosphate <=> Diphosphate + UDP-glucose (R00289, EC 2.7.7.9). Catalysed by UTP--glucose-1-phosphate uridylyltransferase: K6L26_03955, K6L26_07930.
2) UDP-glucose <=> Amylose. UDP-glucose + Amylose <=> UDP + Amylose (R00292, EC 2.4.1.11). Catalysed by glycogen synthase: K6L26_21070.
3) From the substrate of step 1: D-Glucose 1-phosphate <=> ADP-glucose. ATP + D-Glucose 1-phosphate <=> Diphosphate + ADP-glucose (R00948, EC 2.7.7.27). Catalysed by glucose-1-phosphate adenylyltransferase: glgC (K6L26_09685).
4) ADP-glucose <=> Amylose. Reaction R02421. No gene is listed for this step.
5) Amylose <=> Starch (R02110, EC 2.4.1.18). Catalysed by 1,4-alpha-glucan branching enzyme: glgB (K6L26_10540); 1,4-alpha-glucan branching enzyme: K6L26_21065.

## Lipoic acid biosynthesis, plants and bacteria, octanoyl-ACP => dihydrolipoyl-E2/H (module M00881, complete in this genome)
1) Octanoyl-[acp] <=> [Lipoyl-carrier protein E2]-N6-octanoyl-L-lysine. Octanoyl-[acp] + Lipoyl-carrier protein E2 <=> [Lipoyl-carrier protein E2]-N6-octanoyl-L-lysine + Acyl-carrier protein (R12427, EC 2.3.1.181). Catalysed by lipoyl(octanoyl) transferase: lipB (K6L26_13345).
2) [Lipoyl-carrier protein E2]-N6-octanoyl-L-lysine <=> Enzyme N6-(dihydrolipoyl)lysine. [Lipoyl-carrier protein E2]-N6-octanoyl-L-lysine + [Fe-S] cluster scaffold protein carrying a [4Fe-4S]2+ cluster + 2 S-Adenosyl-L-methionine + 2 Reduced [2Fe-2S] ferredoxin + 8 H+ <=> Enzyme N6-(dihydrolipoyl)lysine + [Fe-S] cluster scaffold protein + 2 Hydrogen sulfide + 4 Fe2+ + 2 L-Methionine + 2 5'-Deoxyadenosine + 2 Oxidized [2Fe-2S] ferredoxin (R12423, EC 2.8.1.8). Catalysed by lipoyl synthase: lipA (K6L26_13340).
3) From the substrate of step 1: Octanoyl-[acp] <=> [Glycine cleavage system H]-N6-octanoyl-L-lysine. Octanoyl-[acp] + Glycine cleavage system H <=> [Glycine cleavage system H]-N6-octanoyl-L-lysine + Acyl-carrier protein (R12428, EC 2.3.1.181). Catalysed by lipoyl(octanoyl) transferase: lipB.
4) [Glycine cleavage system H]-N6-octanoyl-L-lysine <=> Dihydrolipoylprotein. [Glycine cleavage system H]-N6-octanoyl-L-lysine + [Fe-S] cluster scaffold protein carrying a [4Fe-4S]2+ cluster + 2 S-Adenosyl-L-methionine + 2 Reduced [2Fe-2S] ferredoxin + 8 H+ <=> Dihydrolipoylprotein + [Fe-S] cluster scaffold protein + 2 Hydrogen sulfide + 4 Fe2+ + 2 L-Methionine + 2 5'-Deoxyadenosine + 2 Oxidized [2Fe-2S] ferredoxin (R12424, EC 2.8.1.8). Catalysed by lipoyl synthase: lipA.

## Proline metabolism (module M00972, complete in this genome)
1) L-Ornithine <=> L-Glutamate 5-semialdehyde. L-Ornithine + 2-Oxoglutarate <=> L-Glutamate 5-semialdehyde + L-Glutamate (R00667, EC 2.6.1.13). Catalysed by ornithine--oxo-acid transaminase: rocD (K6L26_25555).
2) L-Glutamate 5-semialdehyde <=> (S)-1-Pyrroline-5-carboxylate. L-Glutamate 5-semialdehyde <=> (S)-1-Pyrroline-5-carboxylate + H2O (R03314). Non-enzymatic.
3) (S)-1-Pyrroline-5-carboxylate <=> L-Proline. L-Proline + NAD+ <=> (S)-1-Pyrroline-5-carboxylate + NADH + H+ (R01248, EC 1.5.1.2). Catalysed by pyrroline-5-carboxylate reductase: proC (K6L26_26885). Alternatively: L-Proline + NADP+ <=> (S)-1-Pyrroline-5-carboxylate + NADPH + H+ (R01251, EC 1.5.1.2). Catalysed by pyrroline-5-carboxylate reductase: proC.
4) L-Proline <=> (S)-1-Pyrroline-5-carboxylate. L-Proline + Quinone <=> (S)-1-Pyrroline-5-carboxylate + Hydroquinone (R01253, EC 1.5.5.2). Catalysed by proline dehydrogenase: K6L26_09575.

## Serine biosynthesis, glycerate-3P => serine (module M00020, complete in this genome)
1) 3-Phospho-D-glycerate <=> 3-Phosphonooxypyruvate. 3-Phospho-D-glycerate + NAD+ <=> 3-Phosphonooxypyruvate + NADH + H+ (R01513, EC 1.1.1.95). Catalysed by D-3-phosphoglycerate dehydrogenase / 2-oxoglutarate reductase: serA (K6L26_20905).
2) 3-Phosphonooxypyruvate <=> O-Phospho-L-serine. O-Phospho-L-serine + 2-Oxoglutarate <=> 3-Phosphonooxypyruvate + L-Glutamate (R04173, EC 2.6.1.52). Catalysed by phosphoserine aminotransferase: serC (K6L26_06855).
3) O-Phospho-L-serine <=> L-Serine. O-Phospho-L-serine + H2O <=> L-Serine + Orthophosphate (R00582, EC 3.1.3.3). Catalysed by phosphoserine phosphatase: serB (K6L26_21150).

## Proline biosynthesis, glutamate => proline (module M00015, complete in this genome)
1) L-Glutamate <=> L-Glutamyl 5-phosphate. ATP + L-Glutamate <=> ADP + L-Glutamyl 5-phosphate (R00239, EC 2.7.2.11). Catalysed by glutamate 5-kinase: proB (K6L26_12120).
2) L-Glutamyl 5-phosphate <=> L-Glutamate 5-semialdehyde. L-Glutamate 5-semialdehyde + Orthophosphate + NADP+ <=> L-Glutamyl 5-phosphate + NADPH + H+ (R03313, EC 1.2.1.41). Catalysed by glutamate-5-semialdehyde dehydrogenase: K6L26_12155.
3) L-Glutamate 5-semialdehyde <=> (S)-1-Pyrroline-5-carboxylate. L-Glutamate 5-semialdehyde <=> (S)-1-Pyrroline-5-carboxylate + H2O (R03314). Non-enzymatic.
4) (S)-1-Pyrroline-5-carboxylate <=> L-Proline. Reaction R01251 (proC), as in step 3 of module M00972.

## Propanoyl-CoA metabolism, propanoyl-CoA => succinyl-CoA (module M00741, complete in this genome)
1) Propanoyl-CoA <=> (S)-Methylmalonyl-CoA. ATP + Propanoyl-CoA + HCO3- <=> ADP + Orthophosphate + (S)-Methylmalonyl-CoA (R01859, EC 6.4.1.3). Catalysed by acetyl-CoA/propionyl-CoA/long-chain acyl-CoA carboxylase, biotin carboxylase, biotin carboxyl carrier protein: K6L26_23405; acetyl-CoA/propionyl-CoA carboxylase carboxyl transferase subunit: K6L26_13120; propionyl-CoA/long-chain acyl-CoA carboxylase carboxyl transferase subunit: K6L26_23360; acyl-CoA carboxylase epsilon subunit: K6L26_23365.
2) (S)-Methylmalonyl-CoA <=> (R)-Methylmalonyl-CoA. (R)-Methylmalonyl-CoA <=> (S)-Methylmalonyl-CoA (R02765, EC 5.1.99.1). Catalysed by methylmalonyl-CoA/ethylmalonyl-CoA epimerase: mce (K6L26_10520).
3) (R)-Methylmalonyl-CoA <=> Succinyl-CoA (R00833, EC 5.4.99.2). Catalysed by methylmalonyl-CoA mutase: scpA (K6L26_17685), mutA (K6L26_17690); methylmalonyl-CoA mutase, N-terminal domain: K6L26_10780; methylmalonyl-CoA mutase, C-terminal domain: K6L26_10785.

## Dissimilatory nitrate reduction, nitrate => ammonia (module M00530, complete in this genome)
1) Nitrate <=> Nitrite. Nitrite + Acceptor + H2O <=> Nitrate + Reduced acceptor (R00798, EC 1.7.99.-). Catalysed by nitrate reductase / nitrite oxidoreductase, alpha subunit: K6L26_05545, K6L26_09430; nitrate reductase / nitrite oxidoreductase, beta subunit: narH (K6L26_05540), narH (K6L26_09435); nitrate reductase gamma subunit: narI (K6L26_05530), narI (K6L26_09445). Alternatively: Nitrate + Hydroquinone <=> Nitrite + Quinone + H2O (R09497, EC 1.7.5.1). Catalysed by nitrate reductase / nitrite oxidoreductase, alpha subunit: K6L26_05545, K6L26_09430; nitrate reductase / nitrite oxidoreductase, beta subunit: narH; nitrate reductase gamma subunit: narI.
2) Nitrite <=> Ammonia. Ammonia + 3 NAD+ + 2 H2O <=> Nitrite + 3 NADH + 3 H+ (R00787, EC 1.7.1.15). Catalysed by nitrite reductase (NADH) large subunit: nirB (K6L26_29720); nitrite reductase (NADH) small subunit: nirD (K6L26_29715).

## Pyruvate oxidation, pyruvate => acetyl-CoA (module M00307, complete in this genome)
1) Pyruvate + Thiamin diphosphate => 2-(alpha-Hydroxyethyl)thiamine diphosphate. Pyruvate + Thiamin diphosphate <=> 2-(alpha-Hydroxyethyl)thiamine diphosphate + CO2 (R00014, EC 1.2.4.1, 2.2.1.6). Catalysed by pyruvate dehydrogenase E1 component: aceE (K6L26_13150); acetolactate synthase I/II/III large subunit: K6L26_13005, K6L26_20935, K6L26_25210; acetolactate synthase I/III small subunit: ilvN.
2) 2-(alpha-Hydroxyethyl)thiamine diphosphate + Enzyme N6-(lipoyl)lysine <=> [Dihydrolipoyllysine-residue acetyltransferase] S-acetyldihydrolipoyllysine + Thiamin diphosphate (R03270, EC 1.2.4.1). Catalysed by pyruvate dehydrogenase E1 component: aceE.
